Cardiolipin Biosynthesis CL(20:2(11Z,14Z)/14:0/18:1(9Z)/22:6(4Z,7Z,10Z,13Z,16Z,19Z)) (PW312879)

Organism: Mus musculus
Category: Metabolic
Propagated by homology from PW230635

Reactions among these elements
1. Dihydroxyacetone phosphate + NADH => Glycerol 3-phosphate + NAD; catalysed by Glycerol-3-phosphate dehydrogenase [NAD(+)], cytoplasmic (Gpd1)
2. Eicosadienoyl-CoA + Glycerol 3-phosphate => Coenzyme A + LysoPA(20:2(11Z,14Z)/0:0); catalysed by Glycerol-3-phosphate acyltransferase (Gpam)

Proteins
Glycerol-3-phosphate dehydrogenase [NAD(+)], cytoplasmic (Gpd1, P13707); Glycerol-3-phosphate dehydrogenase [NAD(+)], cytoplasmic (Gpd1, Q5DTS5); 1-Acyl-sn-glycerol-3-phosphate acyltransferase epsilon (Agpat5, Q9D1E8); 1-acyl-sn-glycerol-3-phosphate acyltransferase epsilon (Agpat5, Q8CGN6); Phosphatidate cytidylyltransferase 2 (Cds2, Q99L43); Phosphatidate cytidylyltransferase 2 (Cds2, Q6NSU1); CDP-diacylglycerol--glycerol-3-phosphate 3-phosphatidyltransferase, mitochondrial (Pgs1, Q8BHF7); CDP-diacylglycerol--glycerol-3-phosphate 3-phosphatidyltransferase, mitochondrial (Pgs1, Q8R4R7); Phosphatidylglycerophosphatase and protein-tyrosine phosphatase 1 (Ptpmt1, Q66GT5); Phosphatidylglycerophosphatase and protein-tyrosine phosphatase 1 (Ptpmt1, Q9D622); Glycerol-3-phosphate acyltransferase; Cardiolipin synthase

Genes in the diagram
Gpam, Crls1

Metabolites
CDP-DG(18:1(9Z)/22:6(4Z,7Z,10Z,13Z,16Z,19Z)); Coenzyme A; Cytidine monophosphate; Cytidine triphosphate; Dihydroxyacetone phosphate; Eicosadienoyl-CoA; Glycerol 3-phosphate; Hydrogen Ion; LysoPA(20:2(11Z,14Z)/0:0); NAD; NADH; PA(20:2(11Z,14Z)/14:0); PG(16:0/16:0); Phosphate; Pyrophosphate; Tetradecanoyl-CoA ; Water

Summary
Cardiolipin (CL) is an important component of the inner mitochondrial membrane where it constitutes about 20% of the total lipid composition. It is essential for the optimal function of numerous enzymes that are involved in mitochondrial energy metabolism (Wikipedia). Cardiolipin biosynthesis occurs mainly in the mitochondria, but there also exists an alternative synthesis route for CDP-diacylglycerol that takes place in the endoplasmic reticulum. This second route may supplement this pathway. All membrane-localized enzymes are coloured dark green in the image. First, dihydroxyacetone phosphate (or glycerone phosphate) from glycolysis is used by the cytosolic enzyme glycerol-3-phosphate dehydrogenase [NAD(+)] to synthesize sn-glycerol 3-phosphate. Second, the mitochondrial outer membrane enzyme glycerol-3-phosphate acyltransferase esterifies an acyl-group to the sn-1 position of sn-glycerol 3-phosphate to form 1-acyl-sn-glycerol 3-phosphate (lysophosphatidic acid or LPA). Third, the enzyme 1-acyl-sn-glycerol-3-phosphate acyltransferase converts LPA into phosphatidic acid (PA or 1,2-diacyl-sn-glycerol 3-phosphate) by esterifying an acyl-group to the sn-2 position of the glycerol backbone. PA is then transferred to the inner mitochondrial membrane to continue cardiolipin synthesis. Fourth, magnesium-dependent phosphatidate cytidylyltransferase catalyzes the conversion of PA into CDP-diacylglycerol. Fifth, CDP-diacylglycerol--glycerol-3-phosphate 3-phosphatidyltransferase synthesizes phosphatidylglycerophosphate (PGP). Sixth, phosphatidylglycerophosphatase and protein-tyrosine phosphatase dephosphorylates PGP to form phosphatidylglycerol (PG). Last, cardiolipin synthase catalyzes the synthesis of cardiolipin by transferring a phosphatidyl group from a second CDP-diacylglycerol to PG. It requires a divalent metal cation cofactor.